pentose phosphate pathway (partial) in an organism or community that the file does not name
Subsystem of akk_GCF_018847155.1 (Zhangjyfree/fast-mic-manuscript), a genome-scale metabolic model of an organism or community that the file does not name. It holds 11 reactions and 1 gene.

1. D-Ribulose-5-phosphate 3-epimerase, EC 5.1.3.1
   D-Ribulose5-phosphate <=> D-Xylulose5-phosphate  (cytosol)

2. D-Fructose 6-phosphate:D-glyceraldehyde-3-phosphate glycolaldehyde transferase, EC 2.2.1.1
   D-fructose-6-phosphate + Glyceraldehyde3-phosphate <=> D-Xylulose5-phosphate + D-Erythrose4-phosphate  (cytosol)
   Genes: NZ_CP072024_1_1258

3. Sedoheptulose-7-phosphate:D-glyceraldehyde-3-phosphate glycolaldehyde transferase, EC 2.2.1.1
   Glyceraldehyde3-phosphate + Sedoheptulose7-phosphate <=> ribose-5-phosphate + D-Xylulose5-phosphate  (cytosol)
   Genes: NZ_CP072024_1_1258

4. sedoheptulose-7-phosphate:D-glyceraldehyde-3-phosphate glycolaldehydetransferase, EC 2.2.1.1
   ribose-5-phosphate + Aminofructose 6-phosphate <=> Sedoheptulose7-phosphate + Iminoerythrose 4-phosphate  (cytosol)
   Genes: NZ_CP072024_1_1258

5. D-Sedoheptulose-7-phosphate:thiamin diphosphate glycolaldehydetransferase, EC 2.2.1.1
   TPP + Sedoheptulose7-phosphate <=> ribose-5-phosphate + 2-(1,2-Dihydroxyethyl)-TPP  (cytosol)
   Genes: NZ_CP072024_1_1258

6. D-xylulose-5-phosphate:thiamin diphosphate glycolaldehydetransferase, EC 2.2.1.1
   TPP + D-Xylulose5-phosphate <=> Glyceraldehyde3-phosphate + 2-(1,2-Dihydroxyethyl)-TPP  (cytosol)
   Genes: NZ_CP072024_1_1258

7. Sedoheptulose-7-phosphate:D-glyceraldehyde-3-phosphate glycolaldehyde transferase, EC 2.2.1.1
   Glyceraldehyde3-phosphate + Sedoheptulose7-phosphate <=> D-Xylulose5-phosphate + alpha-D-Ribose 5-phosphate  (cytosol)
   Genes: NZ_CP072024_1_1258

8. beta-D-Fructose 6-phosphate:D-glyceraldehyde-3-phosphate glycolaldehyde transferase, EC 2.2.1.1
   Glyceraldehyde3-phosphate + 6-O-phosphonato-beta-D-fructofuranose <=> D-Xylulose5-phosphate + D-Erythrose4-phosphate  (cytosol)
   Genes: NZ_CP072024_1_1258

9. sedoheptulose-7-phosphate:D-glyceraldehyde-3-phosphate glycolaldehydetransferase, EC 2.2.1.1
   Aminofructose 6-phosphate + alpha-D-Ribose 5-phosphate <=> Sedoheptulose7-phosphate + Iminoerythrose 4-phosphate  (cytosol)
   Genes: NZ_CP072024_1_1258

10. D-Sedoheptulose-7-phosphate:thiamin diphosphate glycolaldehydetransferase, EC 2.2.1.1
   TPP + Sedoheptulose7-phosphate <=> 2-(1,2-Dihydroxyethyl)-TPP + alpha-D-Ribose 5-phosphate  (cytosol)
   Genes: NZ_CP072024_1_1258

11. Ribulose Phosphate 3 Epimerase, EC 5.1.3.1
   L-ribulose-5-phosphate <=> L-Xylulose 5-phosphate  (cytosol)